Gut microbiome atlas model msp_0065: Streptomycin biosynthesis
Organism: [Ruminococcus] sp. CAG:17 / Blautia sp. 2789STDY5608880 (metagenomic species pangenome msp_0065)
7 reactions.
The model file names no subsystems; reactions are grouped by the subsystem or pathway that their identifiers have in BiGG, VMH, KEGG or MetaCyc, so a group may be only a fragment of its pathway.

1. ATP:D-glucose 6-phosphotransferase, EC 2.7.1.1, 2.7.1.2
   ATP + D-Glucose → ADP + D-glucose-6-phosphate  (cytosol)

2. myo-Inositol:NAD+ 2-oxidoreductase, EC 1.1.1.18
   NADH + H+ + 2-Inosose → NAD + L-Inositol  (cytosol)

3. 1D-myo-Inositol 3-phosphate phosphahydrolase, EC 3.1.3.25
   H2O + Inositol 3-phosphate → Phosphate + H+ + L-Inositol  (cytosol)

4. dTTP:alpha-D-glucose-1-phosphate thymidylyltransferase, EC 2.7.7.24, 2.7.7.33
   Glucose-1-phosphate + TTP ⇌ PPi + dTDPglucose  (cytosol)

5. dTDPglucose 4,6-hydro-lyase, EC 4.2.1.46
   dTDPglucose → H2O + dTDP-4-oxo-6-deoxy-D-glucose  (cytosol)

6. dTDP-4-dehydro-6-deoxy-D-glucose 3,5-epimerase, EC 5.1.3.13
   dTDP-4-oxo-6-deoxy-D-glucose ⇌ dTDP-4-oxo-L-rhamnose  (cytosol)

7. dTDP-6-deoxy-L-mannose:NADP+ 4-oxidoreductase, EC 1.1.1.133
   NADPH + H+ + dTDP-4-oxo-L-rhamnose → NADP + dTDP-rhamnose  (cytosol)